Cardiolipin Biosynthesis CL(22:5(4Z,7Z,10Z,13Z,16Z)/14:0/22:5(7Z,10Z,13Z,16Z,19Z)/16:1(9Z)) (SMP0308438)

Organism: Mus musculus
Category: Metabolite Pathway / Metabolic

Description
Cardiolipin (CL) is an important component of the inner mitochondrial membrane where it constitutes about 20% of the total lipid composition. It is essential for the optimal function of numerous enzymes that are involved in mitochondrial energy metabolism (Wikipedia). Cardiolipin biosynthesis occurs mainly in the mitochondria, but there also exists an alternative synthesis route for CDP-diacylglycerol that takes place in the endoplasmic reticulum. This second route may supplement this pathway. All membrane-localized enzymes are coloured dark green in the image. First, dihydroxyacetone phosphate (or glycerone phosphate) from glycolysis is used by the cytosolic enzyme glycerol-3-phosphate dehydrogenase [NAD(+)] to synthesize sn-glycerol 3-phosphate. Second, the mitochondrial outer membrane enzyme glycerol-3-phosphate acyltransferase esterifies an acyl-group to the sn-1 position of sn-glycerol 3-phosphate to form 1-acyl-sn-glycerol 3-phosphate (lysophosphatidic acid or LPA). Third, the enzyme 1-acyl-sn-glycerol-3-phosphate acyltransferase converts LPA into phosphatidic acid (PA or 1,2-diacyl-sn-glycerol 3-phosphate) by esterifying an acyl-group to the sn-2 position of the glycerol backbone. PA is then transferred to the inner mitochondrial membrane to continue cardiolipin synthesis. Fourth, magnesium-dependent phosphatidate cytidylyltransferase catalyzes the conversion of PA into CDP-diacylglycerol. Fifth, CDP-diacylglycerol--glycerol-3-phosphate 3-phosphatidyltransferase synthesizes phosphatidylglycerophosphate (PGP). Sixth, phosphatidylglycerophosphatase and protein-tyrosine phosphatase dephosphorylates PGP to form phosphatidylglycerol (PG). Last, cardiolipin synthase catalyzes the synthesis of cardiolipin by transferring a phosphatidyl group from a second CDP-diacylglycerol to PG. It requires a divalent metal cation cofactor.

References
PMID 3027100, PMID 3755721, PMID 3015943, PMID 1721057, PMID 16682971, PMID 16141072